O-glycan degradation in Escherichia coli DEC8B
Subsystem of AGORA2 Escherichia coli DEC8B, a genome-scale metabolic model of Escherichia coli DEC8B, version 2.01. It holds 5 reactions and 3 genes.

- CMP-N-acetyl-beta-neuraminate(2-) + ganglioside GM1 <=> CMP + GD1b + H+ in the cytosol. GD1b synthase, encoded by ECDEC8B_RS22790 or WP_000347235.1.
- N-Acetyl-D-galactosaminyl-1,4-beta-N-acetylneuraminyl-2,3-alpha-D- galactosyl-1,4-beta-D-glucosylceramide + CMP-N-acetyl-beta-neuraminate(2-) <=> CMP + GD2 + H+ in the cytosol. GD2 synthase, encoded by ECDEC8B_RS22790 or WP_000347235.1.
- CMP-N-acetyl-beta-neuraminate(2-) + GT1a <=> CMP + GQ1 + H+ in the cytosol. GQ1 synthase, encoded by ECDEC8B_RS22790 or WP_000347235.1.
- CMP-N-acetyl-beta-neuraminate(2-) + N-acetylneuraminosyl-D-galactosyl-N-acetyl-D-galactosaminyl-(N-acetylneuraminosyl)-D-galactosyl-D-glucosylceramide dianion <=> CMP + GT1b + H+ in the cytosol. GT1b synthase, encoded by ECDEC8B_RS22790 or WP_000347235.1.
- GT1b + H2O => N-acetylneuraminate + GD1b in the cytosol. Sialidase, Cytosol (Neu2), encoded by WP_000871517.1.

Genes: ECDEC8B_RS22790, WP_000347235.1, WP_000871517.1